Glycerophospholipid metabolism in Blautia torques ERR1203943 (part 1 of 2)
Subsystem of AGORA2 Blautia torques ERR1203943, a genome-scale metabolic model of Blautia torques ERR1203943, version 2.01. It holds 178 reactions and 23 genes.

- 14-methyl-hexa-decanoyl-ACP + Coenzyme A ⇌ acyl carrier protein + fa12coa,Anteiso-C17:0 CoA Anteisoheptadecanoyl-CoA in the cytosol. 14-methyl-hexa-decanoyl-ACP[acyl-carrier-protein] transferase (EC 2.3.1.180), encoded by ERR1203943.contigs.RAST.CDS.610.
- 2-methylbutanoyl-CoA(4-) + acyl carrier protein ⇌ 2-methylbutanoyl-ACP,2-methylbutyryl-ACP + Coenzyme A in the cytosol. 2-methylbutanoyl-CoA[acyl-carrier-protein] transferase (EC 2.3.1.180), encoded by ERR1203943.contigs.RAST.CDS.610.
- 12-methyl-tetra-decanoyl-ACP + Coenzyme A ⇌ acyl carrier protein + fa4coa,Anteiso-C15:0 CoA Anteisopentadecanoyl-CoA in the cytosol. 12-methyl-tetra-decanoyl-ACP[acyl-carrier-protein] transferase (EC 2.3.1.180), encoded by ERR1203943.contigs.RAST.CDS.610.
- acyl carrier protein + isobutyryl-CoA(4-) ⇌ 2-methylpropionyl-ACP,isobutyryl-ACP + Coenzyme A in the cytosol. 2-methylpropionyl-CoA[acyl-carrier-protein] transferase (EC 2.3.1.180), encoded by ERR1203943.contigs.RAST.CDS.610.
- 14-methyl-pentadecanoyl-ACP + Coenzyme A ⇌ acyl carrier protein + fa6coa,Iso-C16:0 CoA Isohexadecanoyl-CoA in the cytosol. 14-methyl-pentadecanoyl-ACP[acyl-carrier-protein] transferase (EC 2.3.1.180), encoded by ERR1203943.contigs.RAST.CDS.610.
- 15-methyl-hexa-decanoyl-ACP + Coenzyme A ⇌ acyl carrier protein + fa11coa, Iso-C17:0 CoA Isoheptadecanoyl-CoA in the cytosol. 15-methyl-hexa-decanoyl-ACP[acyl-carrier-protein] transferase (EC 2.3.1.180), encoded by ERR1203943.contigs.RAST.CDS.610.
- 13-methyl-tetra-decanoyl-ACP + Coenzyme A ⇌ acyl carrier protein + fa3coa,Iso-C15:0 CoA Isopentadecanoyl-CoA in the cytosol. 13-methyl-tetra-decanoyl-ACP[acyl-carrier-protein] transferase (EC 2.3.1.180), encoded by ERR1203943.contigs.RAST.CDS.610.
- 12-methyl-tridecanoyl-ACP + Coenzyme A ⇌ acyl carrier protein + fa1coa,Iso-C14:0 CoA Isotetradecanoyl-CoA in the cytosol. 12-methyl-tridecanoyl-ACP[acyl-carrier-protein] transferase (EC 2.3.1.180), encoded by ERR1203943.contigs.RAST.CDS.610.
- acyl carrier protein + Isovaleryl-CoA ⇌ 3-methylbutanoyl-ACP,isovaleryl-ACP + Coenzyme A in the cytosol. 3-methylbutanoyl-CoA[acyl-carrier-protein] transferase (EC 2.3.1.180), encoded by ERR1203943.contigs.RAST.CDS.610.
- Coenzyme A + Palmitoyl-ACP (n-C16:0ACP) ⇌ acyl carrier protein + Palmitoyl-CoA (n-C16:0CoA) in the cytosol. hexadecanoyl-ACP[acyl-carrier-protein] transferase (EC 2.3.1.180), encoded by ERR1203943.contigs.RAST.CDS.610.
- Coenzyme A + Octadecanoyl-ACP (n-C18:0ACP) ⇌ acyl carrier protein + Stearoyl-CoA (n-C18:0CoA) in the cytosol. stearyl-ACP[acyl-carrier-protein] transferase (EC 2.3.1.180), encoded by ERR1203943.contigs.RAST.CDS.610.
- Coenzyme A + Myristoyl-ACP (n-C14:0ACP) ⇌ acyl carrier protein + Tetradecanoyl-CoA (n-C14:0CoA) in the cytosol. tetradecanoyl-ACP[acyl-carrier-protein] transferase (EC 2.3.1.180), encoded by ERR1203943.contigs.RAST.CDS.610.
- 1-tetradecanoyl-sn-glycerol 3-phosphate + Tetradecanoyl-CoA (n-C14:0CoA) → Coenzyme A + 1,2-ditetradecanoyl-sn-glycerol 3-phosphate in the cytosol. myristoyl-1-acylglycerol-3-phosphate O-acyltransferase (EC 2.3.1.51), encoded by ERR1203943.contigs.RAST.CDS.1273 or ERR1203943.contigs.RAST.CDS.1777.
- CTP + proton + 1,2-ditetradecanoyl-sn-glycerol 3-phosphate → CDP-1,2-ditetradecanoylglycerol + Diphosphate in the cytosol. CDP-diacylglycerol synthetase (n-C14:0) (EC 2.7.7.41), encoded by ERR1203943.contigs.RAST.CDS.1186.
- CDP-1,2-ditetradecanoylglycerol + Glycerol 3-phosphate → CMP + proton + Phosphatidylglycerophosphate (ditetradecanoyl, n-C14:0) in the cytosol. Phosphatidylglycerol synthase (n-C14:0) (EC 2.7.8.5), encoded by ERR1203943.contigs.RAST.CDS.1691 or ERR1203943.contigs.RAST.CDS.2819.
- Water + Phosphatidylglycerophosphate (ditetradecanoyl, n-C14:0) → Phosphatidylglycerol (ditetradecanoyl, n-C14:0) + hydrogenphosphate in the cytosol. phosphatidylglycerol phosphate phosphatase (n-C14:0) (EC 3.1.3.27), encoded by ERR1203943.contigs.RAST.CDS.2338.
- 2 Phosphatidylglycerol (ditetradecanoyl, n-C14:0) ⇌ cardiolipin (tetratetradecanoyl, n-C14:0) + Glycerol in the cytosol. myristoyl-cardiolipin synthase (EC 2.7.8.-), encoded by ERR1203943.contigs.RAST.CDS.632 or ERR1203943.contigs.RAST.CDS.2294 or ERR1203943.contigs.RAST.CDS.1096 or ERR1203943.contigs.RAST.CDS.2814.
- 2 Phosphatidylglycerol (dihexadecanoyl, n-C16:0) ⇌ cardiolipin (tetrahexadecanoyl, n-C16:0) + Glycerol in the cytosol. palmitoyl-cardiolipin synthase (EC 2.7.8.-), encoded by ERR1203943.contigs.RAST.CDS.2814 or ERR1203943.contigs.RAST.CDS.1096 or ERR1203943.contigs.RAST.CDS.2294 or ERR1203943.contigs.RAST.CDS.632.
- 2 Phosphatidylglycerol (dioctadecanoyl, n-C18:0) ⇌ cardiolipin (tetraoctadecanoyl, n-C18:0) + Glycerol in the cytosol. stearoyl-cardiolipin synthase (EC 2.7.8.-), encoded by ERR1203943.contigs.RAST.CDS.2294 or ERR1203943.contigs.RAST.CDS.632 or ERR1203943.contigs.RAST.CDS.1096 or ERR1203943.contigs.RAST.CDS.2814.
- 2 Phosphatidylglycerol (12-methyl-tetradecanoyl, anteiso-C15) ⇌ cardiolipin (12-methyl-tetradecanoyl, anteiso-C15) + Glycerol in the cytosol. anteisopentadecanoyl-cardiolipin synthase (EC 2.7.8.-), encoded by ERR1203943.contigs.RAST.CDS.632 or ERR1203943.contigs.RAST.CDS.2294 or ERR1203943.contigs.RAST.CDS.2814 or ERR1203943.contigs.RAST.CDS.1096.
- 2 Phosphatidylglycerol (14-methyl-hexadecanoyl, anteiso-C17) ⇌ cardiolipin (14-methyl-hexadecanoyl, anteiso-C17) + Glycerol in the cytosol. anteisoheptadecanoyl-cardiolipin synthase (EC 2.7.8.-), encoded by ERR1203943.contigs.RAST.CDS.1096 or ERR1203943.contigs.RAST.CDS.2814 or ERR1203943.contigs.RAST.CDS.632 or ERR1203943.contigs.RAST.CDS.2294.
- 2 Phosphatidylglycerol (12-methyltridecanoyl, iso-C14) ⇌ cardiolipin (12-methyl-tridecanoyl, iso-C14) + Glycerol in the cytosol. isotetradecanoyl-cardiolipin synthase (EC 2.7.8.-), encoded by ERR1203943.contigs.RAST.CDS.632 or ERR1203943.contigs.RAST.CDS.2294 or ERR1203943.contigs.RAST.CDS.2814 or ERR1203943.contigs.RAST.CDS.1096.
- 2 Phosphatidylglycerol (13-methyltetradecanoyl, iso-C15) ⇌ cardiolipin (13-methyl-tetradecanoyl, iso-C15) + Glycerol in the cytosol. isopentadecanoyl-cardiolipin synthase (EC 2.7.8.-), encoded by ERR1203943.contigs.RAST.CDS.1096 or ERR1203943.contigs.RAST.CDS.2814 or ERR1203943.contigs.RAST.CDS.2294 or ERR1203943.contigs.RAST.CDS.632.
- 2 Phosphatidylglycerol (14-methylpentadecanoyl, iso-C16) ⇌ cardiolipin (14-methyl-pentadecanoyl, iso-C16) + Glycerol in the cytosol. isohexadecanoyl-cardiolipin synthase (EC 2.7.8.-), encoded by ERR1203943.contigs.RAST.CDS.2814 or ERR1203943.contigs.RAST.CDS.1096 or ERR1203943.contigs.RAST.CDS.632 or ERR1203943.contigs.RAST.CDS.2294.
- 2 Phosphatidylglycerol (15-methyl-hexadecanoyl, iso-C17) ⇌ cardiolipin (15-methyl-hexadecanoyl, iso-C17) + Glycerol in the cytosol. isoheptadecanoyl-cardiolipin synthase (EC 2.7.8.-), encoded by ERR1203943.contigs.RAST.CDS.2814 or ERR1203943.contigs.RAST.CDS.1096 or ERR1203943.contigs.RAST.CDS.2294 or ERR1203943.contigs.RAST.CDS.632.
- Glycerol + Nicotinamide adenine dinucleotide → glycerone + proton + Nicotinamide adenine dinucleotide - reduced in the cytosol. Glycerol dehydrogenase (EC 1.1.1.6), encoded by ERR1203943.contigs.RAST.CDS.1919 or ERR1203943.contigs.RAST.CDS.46 or ERR1203943.contigs.RAST.CDS.1682.
- ATP + Glycerol → ADP + Glycerol 3-phosphate + proton in the cytosol. Glycerol Kinase (EC 2.7.1.30), encoded by ERR1203943.contigs.RAST.CDS.913.
- Dodecanoyl-ACP (n-C12:0ACP) + Glycerol 3-phosphate → 1-acyl-sn-glycerol 3-phosphate(2-) + acyl carrier protein in the cytosol. glycerol-3-phosphate acyltransferase (C12:0) (EC 2.3.1.15), encoded by ERR1203943.contigs.RAST.CDS.1711 and ERR1203943.contigs.RAST.CDS.2382.
- 1-acyl-sn-glycerol 3-phosphate(2-) + Dodecanoyl-ACP (n-C12:0ACP) → acyl carrier protein + 1,2-didodecanoyl-sn-glycerol 3-phosphate in the cytosol. 1-tetradecanoyl-sn-glycerol 3-phosphate O-acyltransferase (n-C12:0) (EC 2.3.1.51), encoded by ERR1203943.contigs.RAST.CDS.1273 or ERR1203943.contigs.RAST.CDS.1777.
- CTP + proton + 1,2-didodecanoyl-sn-glycerol 3-phosphate → CDP-1,2-didodecanoylglycerol + Diphosphate in the cytosol. CDP-diacylglycerol synthetase (n-C12:0) (EC 2.7.7.41), encoded by ERR1203943.contigs.RAST.CDS.1186.
- CDP-1,2-didodecanoylglycerol + Glycerol 3-phosphate → CMP + proton + Phosphatidylglycerophosphate (didodecanoyl, n-C12:0) in the cytosol. Phosphatidylglycerol synthase (n-C12:0) (EC 2.7.8.5), encoded by ERR1203943.contigs.RAST.CDS.1691 or ERR1203943.contigs.RAST.CDS.2819.
- Water + Phosphatidylglycerophosphate (didodecanoyl, n-C12:0) → Phosphatidylglycerol (didodecanoyl, n-C12:0) + hydrogenphosphate in the cytosol. phosphatidylglycerol phosphate phosphatase (n-C14:0) (EC 3.1.3.27), encoded by ERR1203943.contigs.RAST.CDS.2338.
- CDP-1,2-didodecanoylglycerol + L-serine → CMP + proton + phosphatidylserine (didodecanoyl, n-C12:0) in the cytosol. Phosphatidylserine syntase (n-C12:0) (EC 2.7.8.8), encoded by ERR1203943.contigs.RAST.CDS.1794.
- proton + phosphatidylserine (didodecanoyl, n-C12:0) → Carbon dioxide + phosphatidylethanolamine (didodecanoyl, n-C12:0) in the cytosol. Phosphatidylserine decarboxylase (n-C12:0) (EC 4.1.1.65), encoded by ERR1203943.contigs.RAST.CDS.1793.
- 1-acyl-sn-glycerol 3-phosphate(2-) + Water → laurate + Glycerol 3-phosphate + proton in the cytosol. Lysophospholipase L1 (2-acylglycerophosphotidate, n-C12:0) (EC 3.1.1.5), encoded by ERR1203943.contigs.RAST.CDS.2188.
- Glycerol 3-phosphate + Myristoyl-ACP (n-C14:0ACP) → 1-tetradecanoyl-sn-glycerol 3-phosphate + acyl carrier protein in the cytosol. glycerol-3-phosphate acyltransferase (C14:0) (EC 2.3.1.15), encoded by ERR1203943.contigs.RAST.CDS.1711 and ERR1203943.contigs.RAST.CDS.2382.
- 1-tetradecanoyl-sn-glycerol 3-phosphate + Myristoyl-ACP (n-C14:0ACP) → acyl carrier protein + 1,2-ditetradecanoyl-sn-glycerol 3-phosphate in the cytosol. 1-tetradecanoyl-sn-glycerol 3-phosphate O-acyltransferase (n-C14:0) (EC 2.3.1.51), encoded by ERR1203943.contigs.RAST.CDS.1273 or ERR1203943.contigs.RAST.CDS.1777.
- 1-tetradecanoyl-sn-glycerol 3-phosphate + Water → Glycerol 3-phosphate + proton + tetradecanoate (n-C14:0) in the cytosol. Lysophospholipase L1 (2-acylglycerophosphotidate, n-C14:0) (EC 3.1.1.5), encoded by ERR1203943.contigs.RAST.CDS.2188.
- Glycerol 3-phosphate + cis-tetradec-7-enoyl-[acyl-carrier protein] (n-C14:1) → 1-tetradec-7-enoyl-sn-glycerol 3-phosphate + acyl carrier protein in the cytosol. glycerol-3-phosphate acyltransferase (C14:1) (EC 2.3.1.15), encoded by ERR1203943.contigs.RAST.CDS.2382 and ERR1203943.contigs.RAST.CDS.1711.
- 1-tetradec-7-enoyl-sn-glycerol 3-phosphate + cis-tetradec-7-enoyl-[acyl-carrier protein] (n-C14:1) → acyl carrier protein + 1,2-ditetradec-7-enoyl-sn-glycerol 3-phosphate in the cytosol. 1-tetradec-7-enoyl-sn-glycerol 3-phosphate O-acyltransferase (n-C14:1) (EC 2.3.1.51), encoded by ERR1203943.contigs.RAST.CDS.1777 or ERR1203943.contigs.RAST.CDS.1273.
- CTP + proton + 1,2-ditetradec-7-enoyl-sn-glycerol 3-phosphate → CDP-1,2-ditetradec-7-enoylglycerol + Diphosphate in the cytosol. CDP-diacylglycerol synthetase (n-C14:1) (EC 2.7.7.41), encoded by ERR1203943.contigs.RAST.CDS.1186.
- CDP-1,2-ditetradec-7-enoylglycerol + Glycerol 3-phosphate → CMP + proton + Phosphatidylglycerophosphate (ditetradec-7-enoyl, n-C14:1) in the cytosol. Phosphatidylglycerol synthase (n-C14:1) (EC 2.7.8.5), encoded by ERR1203943.contigs.RAST.CDS.2819 or ERR1203943.contigs.RAST.CDS.1691.
- Water + Phosphatidylglycerophosphate (ditetradec-7-enoyl, n-C14:1) → Phosphatidylglycerol (ditetradec-7-enoyl, n-C14:1) + hydrogenphosphate in the cytosol. phosphatidylglycerol phosphate phosphatase (n-C14:1) (EC 3.1.3.27), encoded by ERR1203943.contigs.RAST.CDS.2338.
- CDP-1,2-ditetradec-7-enoylglycerol + L-serine → CMP + proton + phosphatidylserine (ditetradec-7-enoyl, n-C14:1) in the cytosol. Phosphatidylserine syntase (n-C14:1) (EC 2.7.8.8), encoded by ERR1203943.contigs.RAST.CDS.1794.
- proton + phosphatidylserine (ditetradec-7-enoyl, n-C14:1) → Carbon dioxide + phosphatidylethanolamine (ditetradec-7-enoyl, n-C14:1) in the cytosol. Phosphatidylserine decarboxylase (n-C14:1) (EC 4.1.1.65), encoded by ERR1203943.contigs.RAST.CDS.1793.
- 1-tetradec-7-enoyl-sn-glycerol 3-phosphate + Water → Glycerol 3-phosphate + proton + tetradecenoate (n-C14:1) in the cytosol. Lysophospholipase L1 (2-acylglycerophosphotidate, n-C14:1) (EC 3.1.1.5), encoded by ERR1203943.contigs.RAST.CDS.2188.
- Glycerol 3-phosphate + Palmitoyl-ACP (n-C16:0ACP) → 1-hexadecanoyl-sn-glycerol 3-phosphate + acyl carrier protein in the cytosol. glycerol-3-phosphate acyltransferase (C16:0) (EC 2.3.1.15), encoded by ERR1203943.contigs.RAST.CDS.2382 and ERR1203943.contigs.RAST.CDS.1711.
- 1-hexadecanoyl-sn-glycerol 3-phosphate + Palmitoyl-CoA (n-C16:0CoA) → Coenzyme A + 1,2-dihexadecanoyl-sn-glycerol 3-phosphate in the cytosol. palmitoyl-1-acylglycerol-3-phosphate O-acyltransferase (EC 2.3.1.51), encoded by ERR1203943.contigs.RAST.CDS.1777 or ERR1203943.contigs.RAST.CDS.1273.
- CTP + proton + 1,2-dihexadecanoyl-sn-glycerol 3-phosphate → CDP-1,2-dihexadecanoylglycerol + Diphosphate in the cytosol. CDP-diacylglycerol synthetase (n-C16:0) (EC 2.7.7.41), encoded by ERR1203943.contigs.RAST.CDS.1186.
- CDP-1,2-dihexadecanoylglycerol + Glycerol 3-phosphate → CMP + proton + Phosphatidylglycerophosphate (dihexadecanoyl, n-C16:0) in the cytosol. Phosphatidylglycerol synthase (n-C16:0) (EC 2.7.8.5), encoded by ERR1203943.contigs.RAST.CDS.2819 or ERR1203943.contigs.RAST.CDS.1691.
- Water + Phosphatidylglycerophosphate (dihexadecanoyl, n-C16:0) → Phosphatidylglycerol (dihexadecanoyl, n-C16:0) + hydrogenphosphate in the cytosol. phosphatidylglycerol phosphate phosphatase (n-C16:0) (EC 3.1.3.27), encoded by ERR1203943.contigs.RAST.CDS.2338.
- CDP-1,2-dihexadecanoylglycerol + L-serine → CMP + proton + phosphatidylserine (dihexadecanoyl, n-C16:0) in the cytosol. Phosphatidylserine syntase (n-C16:0) (EC 2.7.8.8), encoded by ERR1203943.contigs.RAST.CDS.1794.
- proton + phosphatidylserine (dihexadecanoyl, n-C16:0) → Carbon dioxide + phosphatidylethanolamine (dihexadecanoyl, n-C16:0) in the cytosol. Phosphatidylserine decarboxylase (n-C16:0) (EC 4.1.1.65), encoded by ERR1203943.contigs.RAST.CDS.1793.
- 1-hexadecanoyl-sn-glycerol 3-phosphate + Palmitoyl-ACP (n-C16:0ACP) → acyl carrier protein + 1,2-dihexadecanoyl-sn-glycerol 3-phosphate in the cytosol. 1-hexadecanoyl-sn-glycerol 3-phosphate O-acyltransferase (n-C16:0) (EC 2.3.1.51), encoded by ERR1203943.contigs.RAST.CDS.1777 or ERR1203943.contigs.RAST.CDS.1273.
- 1-hexadecanoyl-sn-glycerol 3-phosphate + Water → Glycerol 3-phosphate + proton + Hexadecanoate (n-C16:0) in the cytosol. Lysophospholipase L1 (2-acylglycerophosphotidate, n-C16:0) (EC 3.1.1.5), encoded by ERR1203943.contigs.RAST.CDS.2188.
- Glycerol 3-phosphate + cis-hexadec-9-enoyl-[acyl-carrier protein] (n-C16:1) → 1-hexadec-9-enoyl-sn-glycerol 3-phosphate + acyl carrier protein in the cytosol. glycerol-3-phosphate acyltransferase (C16:1) (EC 2.3.1.15), encoded by ERR1203943.contigs.RAST.CDS.2382 and ERR1203943.contigs.RAST.CDS.1711.
- 1-hexadec-9-enoyl-sn-glycerol 3-phosphate + cis-hexadec-9-enoyl-[acyl-carrier protein] (n-C16:1) → acyl carrier protein + 1,2-dihexadec-9-enoyl-sn-glycerol 3-phosphate in the cytosol. 1-hexadec-7-enoyl-sn-glycerol 3-phosphate O-acyltransferase (n-C16:1) (EC 2.3.1.51), encoded by ERR1203943.contigs.RAST.CDS.1777 or ERR1203943.contigs.RAST.CDS.1273.
- CTP + proton + 1,2-dihexadec-9-enoyl-sn-glycerol 3-phosphate → CDP-1,2-dihexadec-9-enoylglycerol + Diphosphate in the cytosol. CDP-diacylglycerol synthetase (n-C16:1) (EC 2.7.7.41), encoded by ERR1203943.contigs.RAST.CDS.1186.
- CDP-1,2-dihexadec-9-enoylglycerol + Glycerol 3-phosphate → CMP + proton + Phosphatidylglycerophosphate (dihexadec-9-enoyl, n-C16:1) in the cytosol. Phosphatidylglycerol synthase (n-C16:1) (EC 2.7.8.5), encoded by ERR1203943.contigs.RAST.CDS.1691 or ERR1203943.contigs.RAST.CDS.2819.
- Water + Phosphatidylglycerophosphate (dihexadec-9-enoyl, n-C16:1) → Phosphatidylglycerol (dihexadec-9-enoyl, n-C16:1) + hydrogenphosphate in the cytosol. phosphatidylglycerol phosphate phosphatase (n-C16:1) (EC 3.1.3.27), encoded by ERR1203943.contigs.RAST.CDS.2338.
- CDP-1,2-dihexadec-9-enoylglycerol + L-serine → CMP + proton + phosphatidylserine (dihexadec-9-enoyl, n-C16:1) in the cytosol. Phosphatidylserine syntase (n-C16:1) (EC 2.7.8.8), encoded by ERR1203943.contigs.RAST.CDS.1794.
- proton + phosphatidylserine (dihexadec-9-enoyl, n-C16:1) → Carbon dioxide + phosphatidylethanolamine (dihexadec-9enoyl, n-C16:1) in the cytosol. Phosphatidylserine decarboxylase (n-C16:1) (EC 4.1.1.65), encoded by ERR1203943.contigs.RAST.CDS.1793.
- 1-hexadec-9-enoyl-sn-glycerol 3-phosphate + Water → Glycerol 3-phosphate + proton + Hexadecenoate (n-C16:1) in the cytosol. Lysophospholipase L1 (2-acylglycerophosphotidate, n-C16:1) (EC 3.1.1.5), encoded by ERR1203943.contigs.RAST.CDS.2188.
- Glycerol 3-phosphate + Octadecanoyl-ACP (n-C18:0ACP) → 1-octadecanoyl-sn-glycerol 3-phosphate + acyl carrier protein in the cytosol. glycerol-3-phosphate acyltransferase (C18:0) (EC 2.3.1.15), encoded by ERR1203943.contigs.RAST.CDS.2382 and ERR1203943.contigs.RAST.CDS.1711.
- 1-octadecanoyl-sn-glycerol 3-phosphate + Stearoyl-CoA (n-C18:0CoA) → Coenzyme A + 1,2-dioctadecanoyl-sn-glycerol 3-phosphate in the cytosol. stearoyl-1-acylglycerol-3-phosphate O-acyltransferase (EC 2.3.1.51), encoded by ERR1203943.contigs.RAST.CDS.1273 or ERR1203943.contigs.RAST.CDS.1777.
- CTP + proton + 1,2-dioctadecanoyl-sn-glycerol 3-phosphate → CDP-1,2-dioctadecanoylglycerol + Diphosphate in the cytosol. CDP-diacylglycerol synthetase (n-C18:0) (EC 2.7.7.41), encoded by ERR1203943.contigs.RAST.CDS.1186.
- CDP-1,2-dioctadecanoylglycerol + Glycerol 3-phosphate → CMP + proton + Phosphatidylglycerophosphate (dioctadecanoyl, n-C18:0) in the cytosol. Phosphatidylglycerol synthase (n-C18:0) (EC 2.7.8.5), encoded by ERR1203943.contigs.RAST.CDS.1691 or ERR1203943.contigs.RAST.CDS.2819.
- Water + Phosphatidylglycerophosphate (dioctadecanoyl, n-C18:0) → Phosphatidylglycerol (dioctadecanoyl, n-C18:0) + hydrogenphosphate in the cytosol. phosphatidylglycerol phosphate phosphatase (n-C18:0) (EC 3.1.3.27), encoded by ERR1203943.contigs.RAST.CDS.2338.
- CDP-1,2-dioctadecanoylglycerol + L-serine → CMP + proton + phosphatidylserine (dioctadecanoyl, n-C18:0) in the cytosol. Phosphatidylserine syntase (n-C18:0) (EC 2.7.8.8), encoded by ERR1203943.contigs.RAST.CDS.1794.
- proton + phosphatidylserine (dioctadecanoyl, n-C18:0) → Carbon dioxide + phosphatidylethanolamine (dioctadecanoyl, n-C18:0) in the cytosol. Phosphatidylserine decarboxylase (n-C18:0) (EC 4.1.1.65), encoded by ERR1203943.contigs.RAST.CDS.1793.
- 1-octadecanoyl-sn-glycerol 3-phosphate + Octadecanoyl-ACP (n-C18:0ACP) → acyl carrier protein + 1,2-dioctadecanoyl-sn-glycerol 3-phosphate in the cytosol. 1-octadecanoyl-sn-glycerol 3-phosphate O-acyltransferase (n-C18:0) (EC 2.3.1.51), encoded by ERR1203943.contigs.RAST.CDS.1777 or ERR1203943.contigs.RAST.CDS.1273.
- 1-octadecanoyl-sn-glycerol 3-phosphate + Water → Glycerol 3-phosphate + proton + octadecanoate (n-C18:0) in the cytosol. Lysophospholipase L1 (2-acylglycerophosphotidate, n-C18:0) (EC 3.1.1.5), encoded by ERR1203943.contigs.RAST.CDS.2188.
- Glycerol 3-phosphate + cis-octadec-11-enoyl-[acyl-carrier protein] (n-C18:1) → 1-octadec-11-enoyl-sn-glycerol 3-phosphate + acyl carrier protein in the cytosol. glycerol-3-phosphate acyltransferase (C18:1) (EC 2.3.1.15), encoded by ERR1203943.contigs.RAST.CDS.1711 and ERR1203943.contigs.RAST.CDS.2382.
- 1-octadec-11-enoyl-sn-glycerol 3-phosphate + cis-octadec-11-enoyl-[acyl-carrier protein] (n-C18:1) → acyl carrier protein + 1,2-dioctadec-11-enoyl-sn-glycerol 3-phosphate in the cytosol. 1-octadec-7-enoyl-sn-glycerol 3-phosphate O-acyltransferase (n-C18:1) (EC 2.3.1.51), encoded by ERR1203943.contigs.RAST.CDS.1777 or ERR1203943.contigs.RAST.CDS.1273.
- CTP + proton + 1,2-dioctadec-11-enoyl-sn-glycerol 3-phosphate → CDP-1,2-dioctadec-11-enoylglycerol + Diphosphate in the cytosol. CDP-diacylglycerol synthetase (n-C18:1) (EC 2.7.7.41), encoded by ERR1203943.contigs.RAST.CDS.1186.
- CDP-1,2-dioctadec-11-enoylglycerol + Glycerol 3-phosphate → CMP + proton + Phosphatidylglycerophosphate (dioctadec-11-enoyl, n-C18:1) in the cytosol. Phosphatidylglycerol synthase (n-C18:1) (EC 2.7.8.5), encoded by ERR1203943.contigs.RAST.CDS.1691 or ERR1203943.contigs.RAST.CDS.2819.
- Water + Phosphatidylglycerophosphate (dioctadec-11-enoyl, n-C18:1) → Phosphatidylglycerol (dioctadec-11-enoyl, n-C18:1) + hydrogenphosphate in the cytosol. phosphatidylglycerol phosphate phosphatase (n-C18:1) (EC 3.1.3.27), encoded by ERR1203943.contigs.RAST.CDS.2338.
- CDP-1,2-dioctadec-11-enoylglycerol + L-serine → CMP + proton + phosphatidylserine (dioctadec-11-enoyl, n-C18:1) in the cytosol. Phosphatidylserine syntase (n-C18:1) (EC 2.7.8.8), encoded by ERR1203943.contigs.RAST.CDS.1794.
- proton + phosphatidylserine (dioctadec-11-enoyl, n-C18:1) → Carbon dioxide + phosphatidylethanolamine (dioctadec-11-enoyl, n-C18:1) in the cytosol. Phosphatidylserine decarboxylase (n-C18:1) (EC 4.1.1.65), encoded by ERR1203943.contigs.RAST.CDS.1793.
- 1-octadec-11-enoyl-sn-glycerol 3-phosphate + Water → Glycerol 3-phosphate + proton + octadecenoate (n-C18:1) in the cytosol. Lysophospholipase L1 (2-acylglycerophosphotidate, n-C18:1) (EC 3.1.1.5), encoded by ERR1203943.contigs.RAST.CDS.2188.
- fa4coa,Anteiso-C15:0 CoA Anteisopentadecanoyl-CoA + Glycerol 3-phosphate + proton → 1-anteisopentadecanoyl-sn-glycerol 3-phosphate (12-methyl-tetradecanoyl, anteiso-C15) + Coenzyme A in the cytosol. anteisopentadecanoyl-glycerol-3-phosphate O-acyltransferase (EC 2.3.1.15), encoded by ERR1203943.contigs.RAST.CDS.1711 and ERR1203943.contigs.RAST.CDS.2382.
- 1-anteisopentadecanoyl-sn-glycerol 3-phosphate (12-methyl-tetradecanoyl, anteiso-C15) + fa4coa,Anteiso-C15:0 CoA Anteisopentadecanoyl-CoA → Coenzyme A + proton + 1,2-dianteisopentadecanoyl-sn-glycerol 3-phosphate (12-methyl-tetradecanoyl, anteiso-C15) in the cytosol. anteisopentadecanoyl-1-acylglycerol-3-phosphate O-acyltransferase (EC 2.3.1.51), encoded by ERR1203943.contigs.RAST.CDS.1777 or ERR1203943.contigs.RAST.CDS.1273.
- CTP + proton + 1,2-dianteisopentadecanoyl-sn-glycerol 3-phosphate (12-methyl-tetradecanoyl, anteiso-C15) → CDP-1,2-dianteisopentadecanoylglycerol (12-methyl-tetradecanoyl, anteiso-C15) + Diphosphate in the cytosol. anteisopentadecanoyl-phosphatidate cytidylyltransferase (EC 2.7.7.41), encoded by ERR1203943.contigs.RAST.CDS.1186.
- CDP-1,2-dianteisopentadecanoylglycerol (12-methyl-tetradecanoyl, anteiso-C15) + Glycerol 3-phosphate → CMP + proton + Phosphatidylglycerophosphate (12-methyl-tetradecanoyl, anteiso-C15) in the cytosol. anteisopentadecanoyl-CDPdiacylglycerolsn-glycerol-3-phosphate 3-phosphatidyltransferase (EC 2.7.8.5), encoded by ERR1203943.contigs.RAST.CDS.2819 or ERR1203943.contigs.RAST.CDS.1691.
- Water + Phosphatidylglycerophosphate (12-methyl-tetradecanoyl, anteiso-C15) → Phosphatidylglycerol (12-methyl-tetradecanoyl, anteiso-C15) + hydrogenphosphate in the cytosol. anteisopentadecanoyl-Phosphatidylglycerophosphate phosphohydrolase (EC 3.1.3.27), encoded by ERR1203943.contigs.RAST.CDS.2338.
- CDP-1,2-dianteisopentadecanoylglycerol (12-methyl-tetradecanoyl, anteiso-C15) + L-serine → CMP + proton + Phosphatidylserine (12-methyl-tetradecanoyl, anteiso-C15) in the cytosol. anteisopentadecanoyl-CDPdiacylglycerol-serine O-phosphatidyltransferase (EC 2.7.8.8), encoded by ERR1203943.contigs.RAST.CDS.1794.
- proton + Phosphatidylserine (12-methyl-tetradecanoyl, anteiso-C15) → Carbon dioxide + Phosphatidylethanolamine (12-methyl-tetradecanoyl, anteiso-C15) in the cytosol. anteisopentadecanoyl-phosphatidylserine decarboxylase (EC 4.1.1.65), encoded by ERR1203943.contigs.RAST.CDS.1793.
- fa12coa,Anteiso-C17:0 CoA Anteisoheptadecanoyl-CoA + Glycerol 3-phosphate → 1-anteisoheptadecanoyl-sn-glycerol 3-phosphate (14-methyl-hexadecanoyl, anteiso-C17) + Coenzyme A in the cytosol. anteisoheptadecanoyl-glycerol-3-phosphate O-acyltransferase (EC 2.3.1.15), encoded by ERR1203943.contigs.RAST.CDS.1711 and ERR1203943.contigs.RAST.CDS.2382.
- 1-anteisoheptadecanoyl-sn-glycerol 3-phosphate (14-methyl-hexadecanoyl, anteiso-C17) + fa12coa,Anteiso-C17:0 CoA Anteisoheptadecanoyl-CoA → Coenzyme A + 1,2-dianteisoheptadecanoyl-sn-glycerol 3-phosphate (14-methyl-hexadecanoyl, anteiso-C17) in the cytosol. anteisoheptadecanoyl-1-acylglycerol-3-phosphate O-acyltransferase (EC 2.3.1.51), encoded by ERR1203943.contigs.RAST.CDS.1273 or ERR1203943.contigs.RAST.CDS.1777.